One subsystem of KBase model GCF_000255535.1, a genome-scale metabolic model of Rahnella aquatilis HX2: 7 reactions and 8 genes.
The model file names no subsystems; reactions are grouped by the subsystem or pathway that their identifiers have in BiGG, VMH, KEGG or MetaCyc, so a group may be only a fragment of its pathway.

1. propanoyl-CoA:formate C-propanoyltransferase, EC 2.3.1.-, 2.3.1.54
   CoA + 2-Oxobutyrate <=> Formate + Propionyl-CoA  (cytosol)
   Genes: Q7S_RS12800 and Q7S_RS21070 and Q7S_RS17195 and Q7S_RS07270

2. propanoyl-CoA:phosphate propanoyltransferase, EC 2.3.1.-, 2.3.1.222, 2.3.1.8
   Phosphate + Propionyl-CoA <=> CoA + Propionyl phosphate  (cytosol)
   Genes: Q7S_RS06055

3. ATP:propanoate phosphotransferase, EC 2.7.2.1, 2.7.2.15
   ATP + Propionate <=> ADP + Propionyl phosphate  (cytosol)
   Genes: Q7S_RS06060

4. Propanoate:CoA ligase (ADP-forming), EC 6.2.1.13
   ATP + CoA + Propionate <=> ADP + Phosphate + Propionyl-CoA  (cytosol)
   Genes: Q7S_RS01930

5. glycerone-phosphate phosphate-lyase (methylglyoxal-forming), EC 4.2.3.3
   Glycerone-phosphate => Phosphate + 2-Oxopropanal  (cytosol)
   Genes: Q7S_RS07535

6. ATP:propanoate adenylyltransferase, EC 6.2.1.1, 6.2.1.17
   PPi + Propionyladenylate => ATP + Propionate  (cytosol)
   Genes: Q7S_RS01930

7. Propionyladenylate:CoA propionyltransferase, EC 6.2.1.1, 6.2.1.17
   CoA + Propionyladenylate => AMP + H+ + Propionyl-CoA  (cytosol)
   Genes: Q7S_RS01930

Subsystem: Propanoate metabolism